One subsystem of GCA_000012845.1 (dienerlab/2026_strain_course), a genome-scale metabolic model of an organism or community that the file does not name: 7 reactions and 2 genes.

- D-glucose-6-phosphate <=> D-fructose-6-phosphate in the cytosol. D-glucose-6-phosphate aldose-ketose-isomerase (EC 5.3.1.9), encoded by CP000140_1_146. KEGG R00771; MetaNetX MNXR106678.
- D-mannose-6-phosphate <=> D-fructose-6-phosphate in the cytosol. D-mannose-6-phosphate aldose-ketose-isomerase (EC 5.3.1.8), no gene assigned. KEGG R00772; MetaNetX MNXR106679.
- beta-D-Glucose 6-phosphate <=> D-fructose-6-phosphate in the cytosol. beta-D-Glucose 6-phosphate ketol-isomerase (EC 5.3.1.9), encoded by CP000140_1_146.
- ATP + D-Mannose => H+ + ADP + D-mannose-6-phosphate in the cytosol. ATP:D-mannose 6-phosphotransferase (EC 2.7.1.1, 2.7.1.2), encoded by CP000140_1_3626. KEGG R01326; MetaNetX MNXR95795.
- D-mannose-6-phosphate <=> 6-O-phosphonato-beta-D-fructofuranose in the cytosol. D-mannose-6-phosphate aldose-ketose-isomerase (EC 5.3.1.8), no gene assigned.
- 6-O-phosphonato-alpha-D-glucopyranose <=> 6-O-phosphonato-beta-D-fructofuranose in the cytosol. alpha-D-Glucose 6-phosphate ketol-isomerase (EC 5.3.1.9), encoded by CP000140_1_146.
- D-glucose-6-phosphate <=> beta-D-Glucose 6-phosphate in the cytosol. alpha-D-Glucose 6-phosphate ketol-isomerase (EC 5.3.1.9), encoded by CP000140_1_146.

Subsystem: 1,5-anhydrofructose degradation